AGORA2 Shigella flexneri SFJ17B: Citric acid cycle
Organism: Shigella flexneri SFJ17B
23 reactions and 35 genes.

reaction | equation | compartment | EC | gene rule | PMID
ACONTa: aconitase (half-reaction A, Citrate hydro-lyase) | Citrate <-> cis-Aconitate + H2O | cytosol | 4.2.1.3 | SFJ1713_RS00155 or (SFJ1713_RS07200 and SFJ1713_RS07200) | -
ACONTb: aconitase (half-reaction B, Isocitrate hydro-lyase) | cis-Aconitate + H2O <-> Isocitrate | cytosol | 4.2.1.3 | SFJ1713_RS00155 or (SFJ1713_RS07200 and SFJ1713_RS07200) | -
ICDHxi: isocitrate dehydrogenase NAD irreversible | Isocitrate + NAD+ -> 2-Oxoglutarate + CO2 + NADH | cytosol | - | - | -
r0163c: 2-oxoglutarate dehydrogenase | 2-Oxoglutarate + H+ + Thiamine diphosphate -> 3-Carboxy-1-hydroxypropyl-ThPP + CO2 | cytosol | 1.2.4.2 | 754092.3.32_13.peg or 754092.3.611_12.peg or 754092.3.612_11.peg | -
3CARLPDH: 3-Carboxy-1-hydroxypropyl-ThPP:lipoamide | 3-Carboxy-1-hydroxypropyl-ThPP + lipoamide <-> S-Succinyldihydrolipoamide + Thiamine diphosphate | cytosol | 1.2.4.2 | 754092.3.32_13.peg or 754092.3.611_12.peg or 754092.3.612_11.peg | -
ICDHy: Isocitrate Dehydrogenase (NADP) | Isocitrate + NADP+ -> 2-Oxoglutarate + CO2 + NADPH | cytosol | 1.1.1.42 | 754092.3.1265_7.peg | -
ICL: Isocitrate lyase | Isocitrate -> glyoxylate + Succinate | cytosol | 4.1.3.1 | 754092.3.4608_41.peg | -
SUCD1i: succinate dehydrogenase | FAD + Succinate -> FADH2 + Fumarate | cytosol | - | SFJ1713_RS03200 or SFJ1713_RS03195 or ((SFJ1713_RS24215 or SFJ1713_RS03185) and unknown gene and (SFJ1713_RS03190 or SFJ1713_RS24220)) or SFJ1713_RS24205 or SFJ1713_RS24210 | -
FRD2: fumarate reductase | Fumarate + Menaquinol 8 -> Menaquinone 8 + Succinate | cytosol | 1.3.99.1 | 754092.3.4783_26.peg or 754092.3.4784_24.peg or 754092.3.4786_22.peg | -
SUCDimq: succinate dehydrogenase (irreversible) (menaquinone8) | Menaquinone 8 + Succinate -> Fumarate + Menaquinol 8 | cytosol | - | 754092.3.616_33.peg or 754092.3.617_29.peg | -
FRD3: fumarate reductase | 2-Demethylmenaquinol 8 + Fumarate -> 2-Demethylmenaquinone 8 + Succinate | cytosol | 1.3.99.1 | 754092.3.4783_26.peg or 754092.3.4784_24.peg or 754092.3.4786_22.peg | -
SUCDi: succinate dehydrogenase (irreversible) | Ubiquinone-8 + Succinate -> Fumarate + Ubiquinol-8 | cytosol | 1.3.5.2 | 754092.3.616_33.peg or 754092.3.617_29.peg | -
FRD7: fumarate reductase | Fumarate + Ubiquinol-8 -> Ubiquinone-8 + Succinate | cytosol | 1.3.99.1 | - | -
SUCOAS: succinyl-CoA synthetase (ADP-forming) | ATP + CoA + Succinate <-> ADP + phosphate + Succinyl-CoA | cytosol | 6.2.1.5 | 754092.3.609_20.peg or 754092.3.610_21.peg | -
r0556ci: succinyl-CoA:enzyme N6-(dihydrolipoyl)lysine S-succinyltransferase, irreversible | dihydrolipoamide + Succinyl-CoA -> S-Succinyldihydrolipoamide + CoA | cytosol | - | 754092.3.32_13.peg or 754092.3.611_12.peg or 754092.3.612_11.peg | -
FUM: Fumarase | Fumarate + H2O <-> L-malate | cytosol | 4.2.1.2 | 754092.3.1941_34.peg or 754092.3.1942_36.peg or 754092.3.4749_35.peg or 754092.3.4767_36.peg | -
MALFADOi: (S)-Malate:FAD oxidoreductase, irreversible | FAD + L-malate -> FADH2 + Oxaloacetate | cytosol | - | SFJ1713_RS13055 | -
MDH: Malate Dehydrogenase | L-malate + NAD+ <-> H+ + NADH + Oxaloacetate | cytosol | 1.1.1.299, 1.1.1.37 | 754092.3.3700_38.peg or 754092.3.833_38.peg | -
OAASr: Oxaloacetate synthase, reversible | Citrate + CoA + H+ <-> Acetyl-CoA + H2O + Oxaloacetate | cytosol | 2.3.3.1, 2.3.3.3, 4.1.3.7 | 754092.3.619.peg | -
PPCK: phosphoenolpyruvate carboxykinase | ATP + Oxaloacetate -> ADP + CO2 + Phosphoenolpyruvate | cytosol | 4.1.1.49 | SFJ1713_RS22775 | -
ME1: malic enzyme (NAD) | L-malate + NAD+ -> CO2 + NADH + Pyruvate | cytosol | 1.1.1.38 | SFJ1713_RS10120 | -
CITL: Citrate Lyase | Citrate -> Acetate + Oxaloacetate | cytosol | 4.1.3.6 | SFJ1713_RS03805 or SFJ1713_RS03810 or SFJ1713_RS03800 | -
SUCD4: succinate dehyrdogenase | FADH2 + Ubiquinone-8 <-> FAD + Ubiquinol-8 | cytosol | 1.3.99.1 | ((SFJ1713_RS03190 or SFJ1713_RS24220) and (SFJ1713_RS24215 or SFJ1713_RS03185)) or SFJ1713_RS03200 or SFJ1713_RS03195 | -